Cardiolipin Biosynthesis CL(14:0/18:1(9Z)/16:1(9Z)/20:4(5Z,8Z,11Z,14Z)) (SMP0220960)

Organism: Homo sapiens
Category: Metabolic

Description:
Cardiolipin (CL) is an important component of the inner mitochondrial membrane where it constitutes about 20% of the total lipid composition. It is essential for the optimal function of numerous enzymes that are involved in mitochondrial energy metabolism (Wikipedia). Cardiolipin biosynthesis occurs mainly in the mitochondria, but there also exists an alternative synthesis route for CDP-diacylglycerol that takes place in the endoplasmic reticulum. This second route may supplement this pathway. All membrane-localized enzymes are coloured dark green in the image. First, dihydroxyacetone phosphate (or glycerone phosphate) from glycolysis is used by the cytosolic enzyme glycerol-3-phosphate dehydrogenase [NAD(+)] to synthesize sn-glycerol 3-phosphate. Second, the mitochondrial outer membrane enzyme glycerol-3-phosphate acyltransferase esterifies an acyl-group to the sn-1 position of sn-glycerol 3-phosphate to form 1-acyl-sn-glycerol 3-phosphate (lysophosphatidic acid or LPA). Third, the enzyme 1-acyl-sn-glycerol-3-phosphate acyltransferase converts LPA into phosphatidic acid (PA or 1,2-diacyl-sn-glycerol 3-phosphate) by esterifying an acyl-group to the sn-2 position of the glycerol backbone. PA is then transferred to the inner mitochondrial membrane to continue cardiolipin synthesis. Fourth, magnesium-dependent phosphatidate cytidylyltransferase catalyzes the conversion of PA into CDP-diacylglycerol. Fifth, CDP-diacylglycerol--glycerol-3-phosphate 3-phosphatidyltransferase synthesizes phosphatidylglycerophosphate (PGP). Sixth, phosphatidylglycerophosphatase and protein-tyrosine phosphatase dephosphorylates PGP to form phosphatidylglycerol (PG). Last, cardiolipin synthase catalyzes the synthesis of cardiolipin by transferring a phosphatidyl group from a second CDP-diacylglycerol to PG. It requires a divalent metal cation cofactor.

Reactions among these elements:
1. Dihydroxyacetone phosphate + NADH => Glycerol 3-phosphate + NAD; enzyme: Glycerol-3-phosphate dehydrogenase [NAD(+)], cytoplasmic (GPD1)
2. CDP-DG(14:0/18:1(9Z)) + Glycerol 3-phosphate => PGP(14:0/18:1(9Z)) + Cytidine monophosphate; enzyme: CDP-diacylglycerol--glycerol-3-phosphate 3-phosphatidyltransferase, mitochondrial
3. Tetradecanoyl-CoA  + Glycerol 3-phosphate => Coenzyme A + LysoPA(14:0/0:0); enzyme: Glycerol-3-phosphate acyltransferase (GPAM), glycerol-3-phosphate acyltransferase
4. LysoPA(14:0/0:0) + Oleoyl-CoA => Coenzyme A + PA(14:0/18:1(9Z)); enzyme: 1-Acyl-sn-glycerol-3-phosphate acyltransferase epsilon

Proteins:
Glycerol-3-phosphate dehydrogenase [NAD(+)], cytoplasmic (GPD1, P21695); 1-Acyl-sn-glycerol-3-phosphate acyltransferase epsilon (AGPAT5, Q9NUQ2); Phosphatidate cytidylyltransferase 2 (CDS2, O95674); CDP-diacylglycerol--glycerol-3-phosphate 3-phosphatidyltransferase, mitochondrial (PGS1, Q32NB8); Phosphatidylglycerophosphatase and protein-tyrosine phosphatase 1 (PTPMT1, Q8WUK0); Cardiolipin synthase (CRLS1, Q9UJA2); Glycerol-3-phosphate acyltransferase

Genes in the diagram:
GPAM

Metabolites:
CDP-DG(14:0/18:1(9Z)); Coenzyme A; Cytidine monophosphate; Cytidine triphosphate; Dihydroxyacetone phosphate; Glycerol 3-phosphate; Hydrogen Ion; LysoPA(14:0/0:0); NAD; NADH; Oleoyl-CoA; PA(14:0/18:1(9Z)); PG(16:0/16:0); PGP(14:0/18:1(9Z)); Phosphate; Pyrophosphate; Tetradecanoyl-CoA ; Water

References:
PMID 16678169, PMID 21173190, PMID 22409430, PMID 16460752, PMID 24549054, PMID 7772607, PMID 14702039, PMID 17974005